Gut microbiome atlas model msp_0112: Amino sugar and nucleotide sugar metabolism
Organism: Blautia hydrogenotrophica (metagenomic species pangenome msp_0112)
21 reactions.
The model file names no subsystems; reactions are grouped by the subsystem or pathway that their identifiers have in BiGG, VMH, KEGG or MetaCyc, so a group may be only a fragment of its pathway.

1. Hexosaminidase (rxn00016), EC 3.2.1.52
   H2O + Chitobiose -> 2 N-Acetyl-D-glucosamine  (cytosol)

2. N-Acetyl-D-glucosamine-6-phosphate amidohydrolase (rxn01484), EC 3.5.1.25
   H2O + N-Acetyl-D-glucosamine 6-phosphate -> Acetate + D-Glucosamine phosphate  (cytosol)

3. D-Glucosamine-6-phosphate ketol-isomerase(deaminating) (rxn00552), EC 3.5.99.6
   H2O + D-Glucosamine phosphate <-> NH3 + D-fructose-6-phosphate  (cytosol)

4. D-Glucosamine 1-phosphate 1,6-phosphomutase (rxn01485), EC 5.4.2.10, 5.4.2.2
   D-Glucosamine1-phosphate <-> D-Glucosamine phosphate  (cytosol)

5. N-Acetyl-D-glucosamine 6-phosphate 2-epimerase (rxn01506), EC 5.1.3.9
   N-Acetyl-D-glucosamine 6-phosphate <-> N-Acetylmannosamine 6-phosphate  (cytosol)

6. N-Acetylneuraminate 9-phosphate pyruvate-lyase (rxn03064), EC 2.5.1.56, 2.5.1.57
   H2O + Phosphoenolpyruvate + N-Acetylmannosamine 6-phosphate -> Phosphate + H+ + N-Acetylneuraminate 9-phosphate  (cytosol)

7. CDP-4-dehydro-3,6-dideoxy-D-glucose:NAD+ 3-oxydoreductase (rxn02432), EC 1.17.1.1
   NADH + H+ + CDP-4-dehydro-6-deoxy-D-glucose -> H2O + NAD + CDP-4-dehydro-3,6-dideoxy-D-glucose  (cytosol)

8. CDP-4-dehydro-3,6-dideoxy-D-glucose:NADP+ 3-oxydoreductase (rxn02433), EC 1.17.1.1
   NADPH + H+ + CDP-4-dehydro-6-deoxy-D-glucose -> H2O + NADP + CDP-4-dehydro-3,6-dideoxy-D-glucose  (cytosol)

9. CTP:N-acylneuraminate cytidylyltransferase (rxn02943), EC 2.7.7.43
   CTP + NeuNGc -> PPi + CMP-NeuNGc  (cytosol)

10. Acetyl-CoA:D-glucosamine-1-phosphate N-acetyltransferase (rxn03638), EC 2.3.1.157, 2.3.1.4
   Acetyl-CoA + D-Glucosamine1-phosphate -> CoA + H+ + N-Acetyl-D-glucosamine1-phosphate  (cytosol)

11. UTP:N-acetyl-alpha-D-glucosamine-1-phosphate uridylyltransferase (rxn00293), EC 2.7.7.23
   UTP + N-Acetyl-D-glucosamine1-phosphate <-> PPi + UDP-N-acetylglucosamine  (cytosol)

12. UDP-N-acetyl-D-glucosamine 2-epimerase (rxn00297), EC 5.1.3.14
   UDP-N-acetylglucosamine <-> UDP-N-acetyl-D-mannosamine  (cytosol)

13. rxn01953, EC 3.1.4.-, 5.1.3.14
   H2O + UDP-N-acetyl-D-mannosamine -> UDP + N-Acetyl-D-mannosamine  (cytosol)

14. N-Acetylneuraminate pyruvate-lyase (pyruvate-phosphorylating) (rxn01316), EC 2.5.1.56, 4.1.3.19
   H2O + Phosphoenolpyruvate + N-Acetyl-D-mannosamine -> Phosphate + H+ + Neu5Ac  (cytosol)

15. CTP:N-acylneuraminate cytidylyltransferase (rxn00827), EC 2.7.7.43
   CTP + Neu5Ac -> PPi + CMP-N-acetylneuraminate  (cytosol)

16. N-Acetylneuraminate pyruvate-lyase (rxn01322), EC 4.1.3.3
   Neu5Ac <-> Pyruvate + N-Acetyl-D-mannosamine  (cytosol)

17. UDP-N-acetyl-D-mannosamine:NAD+ 1-oxidoreductase (rxn02377), EC 1.1.1.-
   H2O + 2 NAD + UDP-N-acetyl-D-mannosamine -> 2 NADH + 3 H+ + UDP-N-acetyl-D-mannosaminouronate  (cytosol)

18. Phosphoenolpyruvate:UDP-N-acetyl-D-glucosamine (rxn00461), EC 2.5.1.7
   UDP-N-acetylglucosamine + Phosphoenolpyruvate <-> Phosphate + H+ + UDP-N-acetylglucosamine enolpyruvate  (cytosol)

19. UDP-N-acetylmuramate:NADP+ oxidoreductase (rxn02284), EC 1.1.1.158
   NADH + H+ + UDP-N-acetylglucosamine enolpyruvate -> NAD + UDP-MurNAc  (cytosol)

20. UDP-N-acetylmuramate:NADP+ oxidoreductase (rxn02285), EC 1.1.1.158
   NADPH + H+ + UDP-N-acetylglucosamine enolpyruvate -> NADP + UDP-MurNAc  (cytosol)

21. rxn07476, EC 2.7.8.-
   Undecaprenylphosphate + UDP-L-Ara4FN <-> UDP + Undecaprenyl phosphate alpha-L-Ara4FN  (cytosol)